Pathway: Fatty acid metabolism - Legionella pneumophila subsp. pneumophila ATCC 43290 (serogroup 12)
KEGG pathway lpe01212
Organism: Legionella pneumophila subsp. pneumophila ATCC 43290 (serogroup 12) (Prokaryotes > Bacteria > other Gammaproteobacteria > Legionella)
Derived from the reference map by orthology, which does not show that the pathway is active here.
Class: Pathway map

## Fatty acid biosynthesis, elongation (module M00083, complete in this genome)
(1) Acetyl-[acyl-carrier protein] + Malonyl-[acyl-carrier protein] => Acetoacetyl-[acp]. Acetyl-[acyl-carrier protein] + Malonyl-[acyl-carrier protein] <=> Acetoacetyl-[acp] + CO2 + Acyl-carrier protein (R04355, EC 2.3.1.179, 2.3.1.41). Catalysed by 3-oxoacyl-[acyl-carrier-protein] synthase I: lp12_0362, lp12_0363; 3-oxoacyl-[acyl-carrier-protein] synthase II: lp12_0103, lp12_1335, lp12_1878.
(2) Acetoacetyl-[acp] => (3R)-3-Hydroxybutanoyl-[acyl-carrier protein]. (3R)-3-Hydroxybutanoyl-[acyl-carrier protein] + NADP+ <=> Acetoacetyl-[acp] + NADPH + H+ (R04533, EC 1.1.1.100). Catalysed by 3-oxoacyl-[acyl-carrier protein] reductase: lp12_1333, lp12_2223.
(3) (3R)-3-Hydroxybutanoyl-[acyl-carrier protein] => But-2-enoyl-[acyl-carrier protein]. (3R)-3-Hydroxybutanoyl-[acyl-carrier protein] <=> But-2-enoyl-[acyl-carrier protein] + H2O (R04428, EC 4.2.1.59). Catalysed by 3-hydroxyacyl-[acyl-carrier-protein] dehydratase: lp12_0514.
(4) But-2-enoyl-[acyl-carrier protein] => Butyryl-[acp]. Butyryl-[acp] + NAD+ <=> But-2-enoyl-[acyl-carrier protein] + NADH + H+ (R04429, EC 1.3.1.9). Catalysed by enoyl-[acyl-carrier protein] reductase I: lp12_1793. Alternatively: Butyryl-[acp] + NADP+ <=> But-2-enoyl-[acyl-carrier protein] + NADPH + H+ (R04430, EC 1.3.1.10, 1.3.1.104). Catalysed by enoyl-[acyl-carrier protein] reductase I: lp12_1793; enoyl-[acyl-carrier protein] reductase III: lp12_0359.
(5) Butyryl-[acp] + Malonyl-[acyl-carrier protein] => 3-Oxohexanoyl-[acp]. Butyryl-[acp] + Malonyl-[acyl-carrier protein] <=> 3-Oxohexanoyl-[acp] + CO2 + Acyl-carrier protein (R04952, EC 2.3.1.179, 2.3.1.41). Catalysed by 3-oxoacyl-[acyl-carrier-protein] synthase I: lp12_0362, lp12_0363; 3-oxoacyl-[acyl-carrier-protein] synthase II: lp12_0103, lp12_1335, lp12_1878.
(6) 3-Oxohexanoyl-[acp] => (3R)-3-Hydroxyhexanoyl-[acyl-carrier protein]. (3R)-3-Hydroxyhexanoyl-[acyl-carrier protein] + NADP+ <=> 3-Oxohexanoyl-[acp] + NADPH + H+ (R04953, EC 1.1.1.100). Catalysed by 3-oxoacyl-[acyl-carrier protein] reductase: lp12_1333, lp12_2223.
(7) (3R)-3-Hydroxyhexanoyl-[acyl-carrier protein] => trans-Hex-2-enoyl-[acp]. (3R)-3-Hydroxyhexanoyl-[acyl-carrier protein] <=> trans-Hex-2-enoyl-[acp] + H2O (R04954, EC 4.2.1.59). Catalysed by 3-hydroxyacyl-[acyl-carrier-protein] dehydratase: lp12_0514.
(8) trans-Hex-2-enoyl-[acp] => Hexanoyl-[acp]. Hexanoyl-[acp] + NAD+ <=> trans-Hex-2-enoyl-[acp] + NADH + H+ (R04955, EC 1.3.1.9). Catalysed by enoyl-[acyl-carrier protein] reductase I: lp12_1793. Alternatively: Hexanoyl-[acp] + NADP+ <=> trans-Hex-2-enoyl-[acp] + NADPH + H+ (R04956, EC 1.3.1.10, 1.3.1.104). Catalysed by enoyl-[acyl-carrier protein] reductase I: lp12_1793; enoyl-[acyl-carrier protein] reductase III: lp12_0359.
(9) Hexanoyl-[acp] + Malonyl-[acyl-carrier protein] => 3-Oxooctanoyl-[acp]. Hexanoyl-[acp] + Malonyl-[acyl-carrier protein] <=> 3-Oxooctanoyl-[acp] + CO2 + Acyl-carrier protein (R04957, EC 2.3.1.179, 2.3.1.41). Catalysed by 3-oxoacyl-[acyl-carrier-protein] synthase I: lp12_0362, lp12_0363; 3-oxoacyl-[acyl-carrier-protein] synthase II: lp12_0103, lp12_1335, lp12_1878.
(10) 3-Oxooctanoyl-[acp] => (3R)-3-Hydroxyoctanoyl-[acyl-carrier protein]. (3R)-3-Hydroxyoctanoyl-[acyl-carrier protein] + NADP+ <=> 3-Oxooctanoyl-[acp] + NADPH + H+ (R04536, EC 1.1.1.100). Catalysed by 3-oxoacyl-[acyl-carrier protein] reductase: lp12_1333, lp12_2223.
(11) (3R)-3-Hydroxyoctanoyl-[acyl-carrier protein] => trans-Oct-2-enoyl-[acp]. (3R)-3-Hydroxyoctanoyl-[acyl-carrier protein] <=> trans-Oct-2-enoyl-[acp] + H2O (R04537, EC 4.2.1.59). Catalysed by 3-hydroxyacyl-[acyl-carrier-protein] dehydratase: lp12_0514.
(12) trans-Oct-2-enoyl-[acp] => Octanoyl-[acp]. Octanoyl-[acp] + NAD+ <=> trans-Oct-2-enoyl-[acp] + NADH + H+ (R04958, EC 1.3.1.9). Catalysed by enoyl-[acyl-carrier protein] reductase I: lp12_1793. Alternatively: Octanoyl-[acp] + NADP+ <=> trans-Oct-2-enoyl-[acp] + NADPH + H+ (R04959, EC 1.3.1.10, 1.3.1.104). Catalysed by enoyl-[acyl-carrier protein] reductase I: lp12_1793; enoyl-[acyl-carrier protein] reductase III: lp12_0359.
(13) Octanoyl-[acp] + Malonyl-[acyl-carrier protein] => 3-Oxodecanoyl-[acp]. Octanoyl-[acp] + Malonyl-[acyl-carrier protein] <=> 3-Oxodecanoyl-[acp] + CO2 + Acyl-carrier protein (R04960, EC 2.3.1.179, 2.3.1.41). Catalysed by 3-oxoacyl-[acyl-carrier-protein] synthase I: lp12_0362, lp12_0363; 3-oxoacyl-[acyl-carrier-protein] synthase II: lp12_0103, lp12_1335, lp12_1878.
(14) 3-Oxodecanoyl-[acp] => (3R)-3-Hydroxydecanoyl-[acyl-carrier protein]. (3R)-3-Hydroxydecanoyl-[acyl-carrier protein] + NADP+ <=> 3-Oxodecanoyl-[acp] + NADPH (R04534, EC 1.1.1.100). Catalysed by 3-oxoacyl-[acyl-carrier protein] reductase: lp12_1333, lp12_2223.
(15) (3R)-3-Hydroxydecanoyl-[acyl-carrier protein] => trans-Dec-2-enoyl-[acp]. (3R)-3-Hydroxydecanoyl-[acyl-carrier protein] <=> trans-Dec-2-enoyl-[acp] + H2O (R04535, EC 4.2.1.59). Catalysed by 3-hydroxyacyl-[acyl-carrier-protein] dehydratase: lp12_0514.
(16) trans-Dec-2-enoyl-[acp] => Decanoyl-[acp]. Decanoyl-[acp] + NAD+ <=> trans-Dec-2-enoyl-[acp] + NADH + H+ (R04961, EC 1.3.1.9). Catalysed by enoyl-[acyl-carrier protein] reductase I: lp12_1793. Alternatively: Decanoyl-[acp] + NADP+ <=> trans-Dec-2-enoyl-[acp] + NADPH + H+ (R04962, EC 1.3.1.10, 1.3.1.104). Catalysed by enoyl-[acyl-carrier protein] reductase I: lp12_1793; enoyl-[acyl-carrier protein] reductase III: lp12_0359.
(17) Decanoyl-[acp] + Malonyl-[acyl-carrier protein] => 3-Oxododecanoyl-[acp]. Decanoyl-[acp] + Malonyl-[acyl-carrier protein] <=> 3-Oxododecanoyl-[acp] + CO2 + Acyl-carrier protein (R04963, EC 2.3.1.179, 2.3.1.41). Catalysed by 3-oxoacyl-[acyl-carrier-protein] synthase I: lp12_0362, lp12_0363; 3-oxoacyl-[acyl-carrier-protein] synthase II: lp12_0103, lp12_1335, lp12_1878.
(18) 3-Oxododecanoyl-[acp] => (3R)-3-Hydroxydodecanoyl-[acyl-carrier protein]. (3R)-3-Hydroxydodecanoyl-[acyl-carrier protein] + NADP+ <=> 3-Oxododecanoyl-[acp] + NADPH + H+ (R04964, EC 1.1.1.100). Catalysed by 3-oxoacyl-[acyl-carrier protein] reductase: lp12_1333, lp12_2223.
(19) (3R)-3-Hydroxydodecanoyl-[acyl-carrier protein] => trans-Dodec-2-enoyl-[acp]. (3R)-3-Hydroxydodecanoyl-[acyl-carrier protein] <=> trans-Dodec-2-enoyl-[acp] + H2O (R04965, EC 4.2.1.59). Catalysed by 3-hydroxyacyl-[acyl-carrier-protein] dehydratase: lp12_0514.
(20) trans-Dodec-2-enoyl-[acp] => Dodecanoyl-[acyl-carrier protein]. Dodecanoyl-[acyl-carrier protein] + NAD+ <=> trans-Dodec-2-enoyl-[acp] + NADH + H+ (R04724, EC 1.3.1.9). Catalysed by enoyl-[acyl-carrier protein] reductase I: lp12_1793. Alternatively: Dodecanoyl-[acyl-carrier protein] + NADP+ <=> trans-Dodec-2-enoyl-[acp] + NADPH + H+ (R04725, EC 1.3.1.10, 1.3.1.104). Catalysed by enoyl-[acyl-carrier protein] reductase I: lp12_1793; enoyl-[acyl-carrier protein] reductase III: lp12_0359.
(21) Dodecanoyl-[acyl-carrier protein] + Malonyl-[acyl-carrier protein] => 3-Oxotetradecanoyl-[acp]. Dodecanoyl-[acyl-carrier protein] + Malonyl-[acyl-carrier protein] <=> 3-Oxotetradecanoyl-[acp] + CO2 + Acyl-carrier protein (R04726, EC 2.3.1.179, 2.3.1.41). Catalysed by 3-oxoacyl-[acyl-carrier-protein] synthase I: lp12_0362, lp12_0363; 3-oxoacyl-[acyl-carrier-protein] synthase II: lp12_0103, lp12_1335, lp12_1878.
(22) 3-Oxotetradecanoyl-[acp] => (3R)-3-Hydroxytetradecanoyl-[acyl-carrier protein]. (3R)-3-Hydroxytetradecanoyl-[acyl-carrier protein] + NADP+ <=> 3-Oxotetradecanoyl-[acp] + NADPH + H+ (R04566, EC 1.1.1.100). Catalysed by 3-oxoacyl-[acyl-carrier protein] reductase: lp12_1333, lp12_2223.
(23) (3R)-3-Hydroxytetradecanoyl-[acyl-carrier protein] => trans-Tetradec-2-enoyl-[acp]. (3R)-3-Hydroxytetradecanoyl-[acyl-carrier protein] <=> trans-Tetradec-2-enoyl-[acp] + H2O (R04568, EC 4.2.1.59). Catalysed by 3-hydroxyacyl-[acyl-carrier-protein] dehydratase: lp12_0514.
(24) trans-Tetradec-2-enoyl-[acp] => Tetradecanoyl-[acp]. Tetradecanoyl-[acp] + NAD+ <=> trans-Tetradec-2-enoyl-[acp] + NADH + H+ (R04966, EC 1.3.1.9). Catalysed by enoyl-[acyl-carrier protein] reductase I: lp12_1793. Alternatively: Tetradecanoyl-[acp] + NADP+ <=> trans-Tetradec-2-enoyl-[acp] + NADPH + H+ (R04967, EC 1.3.1.10, 1.3.1.104). Catalysed by enoyl-[acyl-carrier protein] reductase I: lp12_1793; enoyl-[acyl-carrier protein] reductase III: lp12_0359.
(25) Tetradecanoyl-[acp] + Malonyl-[acyl-carrier protein] => 3-Oxohexadecanoyl-[acp]. Tetradecanoyl-[acp] + Malonyl-[acyl-carrier protein] <=> 3-Oxohexadecanoyl-[acp] + CO2 + Acyl-carrier protein (R04968, EC 2.3.1.179, 2.3.1.41). Catalysed by 3-oxoacyl-[acyl-carrier-protein] synthase I: lp12_0362, lp12_0363; 3-oxoacyl-[acyl-carrier-protein] synthase II: lp12_0103, lp12_1335, lp12_1878.
(26) 3-Oxohexadecanoyl-[acp] => (3R)-3-Hydroxypalmitoyl-[acyl-carrier protein]. (3R)-3-Hydroxypalmitoyl-[acyl-carrier protein] + NADP+ <=> 3-Oxohexadecanoyl-[acp] + NADPH + H+ (R04543, EC 1.1.1.100). Catalysed by 3-oxoacyl-[acyl-carrier protein] reductase: lp12_1333, lp12_2223.
(27) (3R)-3-Hydroxypalmitoyl-[acyl-carrier protein] => trans-Hexadec-2-enoyl-[acp]. (3R)-3-Hydroxypalmitoyl-[acyl-carrier protein] <=> trans-Hexadec-2-enoyl-[acp] + H2O (R04544, EC 4.2.1.59). Catalysed by 3-hydroxyacyl-[acyl-carrier-protein] dehydratase: lp12_0514.
(28) trans-Hexadec-2-enoyl-[acp] => Hexadecanoyl-[acp]. Hexadecanoyl-[acp] + NAD+ <=> trans-Hexadec-2-enoyl-[acp] + NADH + H+ (R04969, EC 1.3.1.9). Catalysed by enoyl-[acyl-carrier protein] reductase I: lp12_1793. Alternatively: Hexadecanoyl-[acp] + NADP+ <=> trans-Hexadec-2-enoyl-[acp] + NADPH + H+ (R04970, EC 1.3.1.10, 1.3.1.104). Catalysed by enoyl-[acyl-carrier protein] reductase I: lp12_1793; enoyl-[acyl-carrier protein] reductase III: lp12_0359.

## beta-Oxidation (module M00087, complete in this genome)
(1) Palmitoyl-CoA => trans-Hexadec-2-enoyl-CoA. Palmitoyl-CoA + FAD <=> trans-Hexadec-2-enoyl-CoA + FADH2 (R01279, EC 1.3.99.-). Catalysed by acyl-CoA dehydrogenase: lp12_0296, lp12_1664.
(2) trans-Hexadec-2-enoyl-CoA <=> (S)-3-Hydroxyhexadecanoyl-CoA. (S)-3-Hydroxyhexadecanoyl-CoA <=> trans-Hexadec-2-enoyl-CoA + H2O (R04738, EC 4.2.1.17). Catalysed by 3-hydroxyacyl-CoA dehydrogenase / enoyl-CoA hydratase / 3-hydroxybutyryl-CoA epimerase: lp12_1534.
(3) (S)-3-Hydroxyhexadecanoyl-CoA <=> 3-Oxopalmitoyl-CoA. (S)-3-Hydroxyhexadecanoyl-CoA + NAD+ <=> 3-Oxopalmitoyl-CoA + NADH + H+ (R04737, EC 1.1.1.35). Catalysed by 3-hydroxyacyl-CoA dehydrogenase / enoyl-CoA hydratase / 3-hydroxybutyryl-CoA epimerase: lp12_1534; 3-hydroxyacyl-CoA dehydrogenase: lp12_1290.
(4) 3-Oxopalmitoyl-CoA <=> Tetradecanoyl-CoA + Acetyl-CoA. Tetradecanoyl-CoA + Acetyl-CoA <=> CoA + 3-Oxopalmitoyl-CoA (R03991, EC 2.3.1.16). Catalysed by acetyl-CoA acyltransferase: lp12_1291.
(5) Tetradecanoyl-CoA => trans-Tetradec-2-enoyl-CoA. Tetradecanoyl-CoA + FAD <=> trans-Tetradec-2-enoyl-CoA + FADH2 (R03990, EC 1.3.99.-). Catalysed by acyl-CoA dehydrogenase: lp12_0296, lp12_1664.
(6) trans-Tetradec-2-enoyl-CoA <=> (S)-3-Hydroxytetradecanoyl-CoA. (S)-3-Hydroxytetradecanoyl-CoA <=> trans-Tetradec-2-enoyl-CoA + H2O (R04740, EC 4.2.1.17). Catalysed by 3-hydroxyacyl-CoA dehydrogenase / enoyl-CoA hydratase / 3-hydroxybutyryl-CoA epimerase: lp12_1534.
(7) (S)-3-Hydroxytetradecanoyl-CoA <=> 3-Oxotetradecanoyl-CoA. (S)-3-Hydroxytetradecanoyl-CoA + NAD+ <=> 3-Oxotetradecanoyl-CoA + NADH (R04739, EC 1.1.1.35). Catalysed by 3-hydroxyacyl-CoA dehydrogenase / enoyl-CoA hydratase / 3-hydroxybutyryl-CoA epimerase: lp12_1534; 3-hydroxyacyl-CoA dehydrogenase: lp12_1290.
(8) 3-Oxotetradecanoyl-CoA <=> Lauroyl-CoA + Acetyl-CoA. Lauroyl-CoA + Acetyl-CoA <=> CoA + 3-Oxotetradecanoyl-CoA (R03858, EC 2.3.1.16). Catalysed by acetyl-CoA acyltransferase: lp12_1291.
(9) Lauroyl-CoA => 2-trans-Dodecenoyl-CoA. Lauroyl-CoA + FAD <=> 2-trans-Dodecenoyl-CoA + FADH2 (R03857, EC 1.3.99.-). Catalysed by acyl-CoA dehydrogenase: lp12_0296, lp12_1664.
(10) 2-trans-Dodecenoyl-CoA <=> (S)-3-Hydroxydodecanoyl-CoA. (S)-3-Hydroxydodecanoyl-CoA <=> 2-trans-Dodecenoyl-CoA + H2O (R04170, EC 4.2.1.17). Catalysed by 3-hydroxyacyl-CoA dehydrogenase / enoyl-CoA hydratase / 3-hydroxybutyryl-CoA epimerase: lp12_1534.
(11) (S)-3-Hydroxydodecanoyl-CoA <=> 3-Oxododecanoyl-CoA. (S)-3-Hydroxydodecanoyl-CoA + NAD+ <=> 3-Oxododecanoyl-CoA + NADH + H+ (R04741, EC 1.1.1.35). Catalysed by 3-hydroxyacyl-CoA dehydrogenase / enoyl-CoA hydratase / 3-hydroxybutyryl-CoA epimerase: lp12_1534; 3-hydroxyacyl-CoA dehydrogenase: lp12_1290.
(12) 3-Oxododecanoyl-CoA <=> Decanoyl-CoA + Acetyl-CoA. Decanoyl-CoA + Acetyl-CoA <=> CoA + 3-Oxododecanoyl-CoA (R04742, EC 2.3.1.16). Catalysed by acetyl-CoA acyltransferase: lp12_1291.
(13) Decanoyl-CoA => trans-Dec-2-enoyl-CoA. Decanoyl-CoA + FAD <=> trans-Dec-2-enoyl-CoA + FADH2 (R04754, EC 1.3.99.-). Catalysed by acyl-CoA dehydrogenase: lp12_0296, lp12_1664.
(14) trans-Dec-2-enoyl-CoA <=> (S)-Hydroxydecanoyl-CoA. (S)-Hydroxydecanoyl-CoA <=> trans-Dec-2-enoyl-CoA + H2O (R04744, EC 4.2.1.17). Catalysed by 3-hydroxyacyl-CoA dehydrogenase / enoyl-CoA hydratase / 3-hydroxybutyryl-CoA epimerase: lp12_1534.
(15) (S)-Hydroxydecanoyl-CoA <=> 3-Oxodecanoyl-CoA. (S)-Hydroxydecanoyl-CoA + NAD+ <=> 3-Oxodecanoyl-CoA + NADH + H+ (R04743, EC 1.1.1.35). Catalysed by 3-hydroxyacyl-CoA dehydrogenase: lp12_1290.
(16) 3-Oxodecanoyl-CoA <=> Octanoyl-CoA + Acetyl-CoA. Octanoyl-CoA + Acetyl-CoA <=> CoA + 3-Oxodecanoyl-CoA (R03778, EC 2.3.1.16). Catalysed by acetyl-CoA acyltransferase: lp12_1291.
(17) Octanoyl-CoA => trans-Oct-2-enoyl-CoA. Octanoyl-CoA + FAD <=> trans-Oct-2-enoyl-CoA + FADH2 (R03777, EC 1.3.99.-). Catalysed by acyl-CoA dehydrogenase: lp12_0296, lp12_1664.
(18) trans-Oct-2-enoyl-CoA <=> (S)-3-Hydroxyoctanoyl-CoA. (S)-3-Hydroxyoctanoyl-CoA <=> trans-Oct-2-enoyl-CoA + H2O (R04746, EC 4.2.1.17). Catalysed by 3-hydroxyacyl-CoA dehydrogenase / enoyl-CoA hydratase / 3-hydroxybutyryl-CoA epimerase: lp12_1534.
(19) (S)-3-Hydroxyoctanoyl-CoA <=> 3-Oxooctanoyl-CoA. (S)-3-Hydroxyoctanoyl-CoA + NAD+ <=> 3-Oxooctanoyl-CoA + NADH + H+ (R04745, EC 1.1.1.35). Catalysed by 3-hydroxyacyl-CoA dehydrogenase / enoyl-CoA hydratase / 3-hydroxybutyryl-CoA epimerase: lp12_1534; 3-hydroxyacyl-CoA dehydrogenase: lp12_1290.
(20) 3-Oxooctanoyl-CoA <=> Hexanoyl-CoA + Acetyl-CoA. Hexanoyl-CoA + Acetyl-CoA <=> CoA + 3-Oxooctanoyl-CoA (R04747, EC 2.3.1.16). Catalysed by acetyl-CoA acyltransferase: lp12_1291.
(21) Hexanoyl-CoA => trans-Hex-2-enoyl-CoA. Hexanoyl-CoA + FAD <=> trans-Hex-2-enoyl-CoA + FADH2 (R04751, EC 1.3.99.-). Catalysed by acyl-CoA dehydrogenase: lp12_0296, lp12_1664.
(22) trans-Hex-2-enoyl-CoA <=> (S)-Hydroxyhexanoyl-CoA. (S)-Hydroxyhexanoyl-CoA <=> trans-Hex-2-enoyl-CoA + H2O (R04749, EC 4.2.1.17). Catalysed by 3-hydroxyacyl-CoA dehydrogenase / enoyl-CoA hydratase / 3-hydroxybutyryl-CoA epimerase: lp12_1534.
(23) (S)-Hydroxyhexanoyl-CoA <=> 3-Oxohexanoyl-CoA. (S)-Hydroxyhexanoyl-CoA + NAD+ <=> 3-Oxohexanoyl-CoA + NADH + H+ (R04748, EC 1.1.1.35). Catalysed by 3-hydroxyacyl-CoA dehydrogenase / enoyl-CoA hydratase / 3-hydroxybutyryl-CoA epimerase: lp12_1534; 3-hydroxyacyl-CoA dehydrogenase: lp12_1290.
(24) 3-Oxohexanoyl-CoA <=> Butanoyl-CoA + Acetyl-CoA. Acetyl-CoA + Butanoyl-CoA <=> CoA + 3-Oxohexanoyl-CoA (R01177, EC 2.3.1.16, 2.3.1.9). Catalysed by acetyl-CoA C-acetyltransferase: lp12_1535, lp12_1764; acetyl-CoA acyltransferase: lp12_1291.
(25) Butanoyl-CoA <=> Crotonoyl-CoA. Butanoyl-CoA + FAD <=> FADH2 + Crotonoyl-CoA (R01175, EC 1.3.99.-). Catalysed by acyl-CoA dehydrogenase: lp12_0296, lp12_1664.
(26) Crotonoyl-CoA <=> (S)-3-Hydroxybutanoyl-CoA. (S)-3-Hydroxybutanoyl-CoA <=> Crotonoyl-CoA + H2O (R03026, EC 4.2.1.17). Catalysed by 3-hydroxyacyl-CoA dehydrogenase / enoyl-CoA hydratase / 3-hydroxybutyryl-CoA epimerase: lp12_1534.
(27) (S)-3-Hydroxybutanoyl-CoA <=> Acetoacetyl-CoA. (S)-3-Hydroxybutanoyl-CoA + NAD+ <=> Acetoacetyl-CoA + NADH + H+ (R01975, EC 1.1.1.35). Catalysed by 3-hydroxyacyl-CoA dehydrogenase / enoyl-CoA hydratase / 3-hydroxybutyryl-CoA epimerase: lp12_1534; 3-hydroxyacyl-CoA dehydrogenase: lp12_1290.
(28) Acetoacetyl-CoA <=> Acetyl-CoA. 2 Acetyl-CoA <=> CoA + Acetoacetyl-CoA (R00238, EC 2.3.1.16, 2.3.1.9). Catalysed by acetyl-CoA C-acetyltransferase: lp12_1535, lp12_1764; acetyl-CoA acyltransferase: lp12_1291.

## Fatty acid biosynthesis, initiation (module M00082, complete in this genome)
(1) Acetyl-CoA => Malonyl-CoA. ATP + Acetyl-CoA + HCO3- <=> ADP + Orthophosphate + Malonyl-CoA (R00742, EC 6.4.1.2). Catalysed by acetyl-CoA carboxylase, biotin carboxylase subunit: lp12_0465; acetyl-CoA carboxylase carboxyl transferase subunit alpha: lp12_0805; acetyl-CoA carboxylase carboxyl transferase subunit beta: lp12_1279; acetyl-CoA carboxylase biotin carboxyl carrier protein: lp12_0466.
(2) Malonyl-CoA => Malonyl-[acyl-carrier protein]. Malonyl-CoA + Acyl-carrier protein <=> CoA + Malonyl-[acyl-carrier protein] (R01626, EC 2.3.1.39). Catalysed by [acyl-carrier-protein] S-malonyltransferase: lp12_1332, lp12_2423.
(3) From the substrate of step 1: Acetyl-CoA => Acetyl-[acyl-carrier protein]. Reaction R01624. No gene is listed for this step.
(4) Acetyl-[acyl-carrier protein] + Malonyl-[acyl-carrier protein] => Acetoacetyl-[acp]. Reaction R04355 (lp12_0362, lp12_0363, lp12_0103, lp12_1335, lp12_1878), as in step 1 of module M00083.
* Alternative to steps 3-4: Acetyl-CoA + Malonyl-[acyl-carrier protein] => Acetoacetyl-[acp]. Acetyl-CoA + Malonyl-[acyl-carrier protein] <=> Acetoacetyl-[acp] + CoA + CO2 (R10707, EC 2.3.1.180). Catalysed by 3-oxoacyl-[acyl-carrier-protein] synthase III: lp12_1331, lp12_1569, lp12_2220, lp12_2224.

## Further reactions
* Hexadecanoic acid => Palmitoyl-CoA. ATP + Hexadecanoic acid + CoA <=> AMP + Palmitoyl-CoA + Diphosphate (R01280, EC 6.2.1.3). Catalysed by long-chain-fatty-acid---CoA ligase: lp12_0975, lp12_1105, lp12_1492, lp12_2222.
* Hexadecanoyl-[acp] => 3-Oxostearoyl-[acp]. Hexadecanoyl-[acp] + Malonyl-[acyl-carrier protein] <=> 3-Oxostearoyl-[acp] + Acyl-carrier protein + CO2 (R07762, EC 2.3.1.179, 2.3.1.41). Catalysed by 3-oxoacyl-[acyl-carrier-protein] synthase I: lp12_0362, lp12_0363; 3-oxoacyl-[acyl-carrier-protein] synthase II: lp12_0103, lp12_1335, lp12_1878.
* 3-Oxostearoyl-[acp] => (3R)-3-Hydroxyoctadecanoyl-[acyl-carrier protein]. 3-Oxostearoyl-[acp] + NADPH + H+ <=> (3R)-3-Hydroxyoctadecanoyl-[acyl-carrier protein] + NADP+ (R07763, EC 1.1.1.100). Catalysed by 3-oxoacyl-[acyl-carrier protein] reductase: lp12_1333, lp12_2223.
* (3R)-3-Hydroxyoctadecanoyl-[acyl-carrier protein] => (2E)-Octadecenoyl-[acp]. (3R)-3-Hydroxyoctadecanoyl-[acyl-carrier protein] <=> (2E)-Octadecenoyl-[acp] + H2O (R07764, EC 2.3.1.-, 4.2.1.-). Catalysed by 3-hydroxyacyl-[acyl-carrier-protein] dehydratase: lp12_0514.
* (2E)-Octadecenoyl-[acp] => Octadecanoyl-[acyl-carrier protein]. (2E)-Octadecenoyl-[acp] + NADH + H+ <=> Octadecanoyl-[acyl-carrier protein] + NAD+ (R07765, EC 1.3.1.9). Catalysed by enoyl-[acyl-carrier protein] reductase I: lp12_1793.
* Links Stearoyl-CoA and Oleoyl-CoA. Stearoyl-CoA + 2 Ferrocytochrome b5 + Oxygen + 2 H+ <=> Oleoyl-CoA + 2 Ferricytochrome b5 + 2 H2O (R02222, EC 1.14.19.1). Catalysed by stearoyl-CoA desaturase (Delta-9 desaturase): lp12_0253, lp12_0564.

## Modules complete in this genome
* beta-Oxidation, acyl-CoA synthesis (M00086)
* Fatty acid biosynthesis, initiation (M00082)
* Fatty acid biosynthesis, elongation (M00083)
* beta-Oxidation (M00087)

## Related pathways
* Citrate cycle (TCA cycle)
